Histidine metabolism in Veillonella dispar ATCC 17748
Subsystem of AGORA 1.03 Veillonella dispar ATCC 17748, a genome-scale metabolic model of Veillonella dispar ATCC 17748. It holds 12 reactions and 15 genes.

1. ATP phosphoribosyltransferase (ATPPRT), EC 2.4.2.17
   ATP + 5-Phospho-alpha-D-ribose 1-diphosphate -> Diphosphate + 1-(5-Phosphoribosyl)-ATP  (cytosol)
   Genes: 546273.3.peg.1557 or 546273.3.peg.1560

2. phosphoribosyl-ATP pyrophosphatase (PRATPP), EC 3.6.1.31
   Water + 1-(5-Phosphoribosyl)-ATP -> proton + Diphosphate + 1-(5-Phosphoribosyl)-AMP  (cytosol)
   Genes: (g.2193.peg.184 or g.2193.peg.791) and (g.2193.peg.184 or g.2193.peg.791)

3. phosphoribosyl-AMP cyclohydrolase (PRAMPC), EC 3.5.4.19
   Water + 1-(5-Phosphoribosyl)-AMP -> 1-(5-Phosphoribosyl)-5-[(5-phosphoribosylamino)methylideneamino]imidazole-4-carboxamide  (cytosol)
   Genes: (g.2193.peg.184 or g.2193.peg.791) and (g.2193.peg.184 or g.2193.peg.791)

4. 1-(5-phosphoribosyl)-5-[(5-phosphoribosylamino)methylideneamino)imidazole-4-carboxamide isomerase (PRMICI), EC 5.3.1.16
   1-(5-Phosphoribosyl)-5-[(5-phosphoribosylamino)methylideneamino]imidazole-4-carboxamide <-> 5-[(5-phospho-1-deoxyribulos-1-ylamino)methylideneamino]-1-(5-phosphoribosyl)imidazole-4-carboxamide  (cytosol)
   Genes: g.2193.peg.214

5. Imidazole-glycerol-3-phosphate synthase (IG3PS), EC 2.4.2.-, 4.1.3.-, 4.3.2.
   L-glutamine + 5-[(5-phospho-1-deoxyribulos-1-ylamino)methylideneamino]-1-(5-phosphoribosyl)imidazole-4-carboxamide -> 5-Amino-1-(5-Phospho-D-ribosyl)imidazole-4-carboxamide + D-erythro-1-(Imidazol-4-yl)glycerol 3-phosphate + L-glutamate(1-) + proton  (cytosol)
   Genes: 546273.3.peg.1565

6. imidazoleglycerol-phosphate dehydratase (IGPDH), EC 4.2.1.19
   D-erythro-1-(Imidazol-4-yl)glycerol 3-phosphate -> Water + 3-(Imidazol-4-yl)-2-oxopropyl phosphate  (cytosol)
   Genes: 546273.3.peg.1559

7. Histidinol-phosphate aminotransferase (EC 2.6.1.9) (HSTPTr)
   2-Oxoglutarate + L-Histidinol phosphate <-> L-glutamate(1-) + 3-(Imidazol-4-yl)-2-oxopropyl phosphate  (cytosol)
   Genes: 546273.3.peg.1564

8. formimidoylglutamase (FGLU), EC 3.5.3.8
   N-Formimidoyl-L-glutamate + Water + proton -> Formamide + L-glutamate(1-)  (cytosol)
   Genes: g.2193.peg.731

9. histidinol-phosphatase (HISTP), EC 3.1.3.15
   Water + L-Histidinol phosphate -> L-Histidinol + hydrogenphosphate  (cytosol)
   Genes: 546273.3.peg.1556 or 546273.3.peg.341

10. histidinol dehydrogenase (HISTD), EC 1.1.1.23
   Water + L-Histidinol + 2 Nicotinamide adenine dinucleotide -> 3 proton + L-histidine + 2 Nicotinamide adenine dinucleotide - reduced  (cytosol)
   Genes: 546273.3.peg.1558 or 546273.3.peg.1562 or 546273.3.peg.1563

11. L-histidinol:NAD+ oxidoreductase (HISTDOX)
   L-Histidinol + Nicotinamide adenine dinucleotide <-> proton + L-Histidinal + Nicotinamide adenine dinucleotide - reduced  (cytosol)
   Genes: g.2193.peg.492 or g.2193.peg.492

12. L-histidinal:NAD+ oxidoreductase (HISTLOX)
   Water + L-Histidinal + Nicotinamide adenine dinucleotide -> 2 proton + L-histidine + Nicotinamide adenine dinucleotide - reduced  (cytosol)
   Genes: g.2193.peg.492 or g.2193.peg.492

Genes: 546273.3.peg.1557, 546273.3.peg.1560, g.2193.peg.731, 546273.3.peg.1558, 546273.3.peg.1562, 546273.3.peg.1563, g.2193.peg.492, 546273.3.peg.1556, 546273.3.peg.341, 546273.3.peg.1564, 546273.3.peg.1565, 546273.3.peg.1559, g.2193.peg.184, g.2193.peg.791, g.2193.peg.214